Generic genome-scale metabolic model of Homo sapiens (QuantitativeBiology/ai-hackathon-humangem): Transport reactions (part 4 of 23)
Organism: Homo sapiens
4018 reactions and 538 genes.

429. transport of glycine and tyrosine (cytosol to extracellular) (MAR05464)
   glycine [cytosol] + tyrosine [extracellular] <=> glycine [extracellular] + tyrosine [cytosol]
   Genes: SLC7A5
   Evidence: PMID 14770309, 14770310

430. transport of glycine and leucine (cytosol to extracellular) (MAR05466)
   glycine [cytosol] + leucine [extracellular] <=> glycine [extracellular] + leucine [cytosol]
   Genes: SLC7A5
   Evidence: PMID 14770309, 14770310

431. transport of glycine and valine (cytosol to extracellular) (MAR05469)
   glycine [cytosol] + valine [extracellular] <=> glycine [extracellular] + valine [cytosol]
   Genes: SLC7A5
   Evidence: PMID 14770309, 14770310

432. transport of glycine and threonine (cytosol to extracellular) (MAR05470)
   glycine [cytosol] + threonine [extracellular] <=> glycine [extracellular] + threonine [cytosol]
   Genes: SLC7A5 or SLC7A10 or SLC3A2
   Evidence: PMID 14770309, 14770310

433. transport of glycine and homoserine (cytosol to extracellular) (MAR05471)
   glycine [cytosol] + homoserine [extracellular] <=> glycine [extracellular] + homoserine [cytosol]
   Genes: SLC7A5
   Evidence: PMID 14770309, 14770310

434. transport of glycine and isoleucine (cytosol to extracellular) (MAR05472)
   glycine [cytosol] + isoleucine [extracellular] <=> glycine [extracellular] + isoleucine [cytosol]
   Genes: SLC7A5
   Evidence: PMID 14770309, 14770310

435. transport of glutamine and glycine (cytosol to extracellular) (MAR05588)
   glutamine [cytosol] + glycine [extracellular] + Na+ [extracellular] => glutamine [extracellular] + glycine [cytosol] + Na+ [cytosol]
   Genes: SLC7A6
   Evidence: PMID 14770309, 14770310

436. transport of glutamine and leucine (cytosol to extracellular) (MAR05493)
   glutamine [cytosol] + leucine [extracellular] <=> glutamine [extracellular] + leucine [cytosol]
   Genes: SLC7A5
   Evidence: PMID 14770309, 14770310

437. transport of glutamine and proline (cytosol to extracellular) (MAR05494)
   glutamine [cytosol] + proline [extracellular] <=> glutamine [extracellular] + proline [cytosol]
   Genes: SLC7A5
   Evidence: PMID 14770309, 14770310

438. transport of glutamine and valine (cytosol to extracellular) (MAR05496)
   glutamine [cytosol] + valine [extracellular] <=> glutamine [extracellular] + valine [cytosol]
   Genes: SLC7A5
   Evidence: PMID 14770309, 14770310

439. transport of glutamine and threonine (cytosol to extracellular) (MAR05497)
   glutamine [cytosol] + threonine [extracellular] <=> glutamine [extracellular] + threonine [cytosol]
   Genes: SLC7A5 or SLC7A10 or SLC3A2
   Evidence: PMID 14770309, 14770310

440. transport of glutamine and homoserine (cytosol to extracellular) (MAR05498)
   glutamine [cytosol] + homoserine [extracellular] <=> glutamine [extracellular] + homoserine [cytosol]
   Genes: SLC7A5
   Evidence: PMID 14770309, 14770310

441. transport of glutamine and isoleucine (cytosol to extracellular) (MAR05499)
   glutamine [cytosol] + isoleucine [extracellular] <=> glutamine [extracellular] + isoleucine [cytosol]
   Genes: SLC7A5
   Evidence: PMID 14770309, 14770310

442. transport of glutamine and glycine (cytosol to extracellular) (MAR05617)
   glutamine [extracellular] + glycine [cytosol] + Na+ [extracellular] => glutamine [cytosol] + glycine [extracellular] + Na+ [cytosol]
   Genes: SLC7A5
   Evidence: PMID 14770309, 14770310

443. transport of glutamine and serine (cytosol to extracellular) (MAR05634)
   glutamine [cytosol] + Na+ [extracellular] + serine [extracellular] => glutamine [extracellular] + Na+ [cytosol] + serine [cytosol]
   Genes: SLC1A5
   Evidence: PMID 14770309, 14770310

444. transport of glutamine and serine (cytosol to extracellular) (MAR05619)
   glutamine [extracellular] + Na+ [extracellular] + serine [cytosol] => glutamine [cytosol] + Na+ [cytosol] + serine [extracellular]
   Genes: SLC7A6 or SLC1A5
   Evidence: PMID 14770309, 14770310

445. transport of glutamine and methionine (cytosol to extracellular) (MAR05649)
   glutamine [cytosol] + methionine [extracellular] + Na+ [extracellular] => glutamine [extracellular] + methionine [cytosol] + Na+ [cytosol]
   Genes: SLC7A5
   Evidence: PMID 14770309, 14770310

446. transport of glutamine and methionine (cytosol to extracellular) (MAR05620)
   glutamine [extracellular] + methionine [cytosol] + Na+ [extracellular] => glutamine [cytosol] + methionine [extracellular] + Na+ [cytosol]
   Genes: SLC7A6 or SLC7A5
   Evidence: PMID 14770309, 14770310

447. transport of glutamine and tryptophan (cytosol to extracellular) (MAR05664)
   glutamine [cytosol] + Na+ [extracellular] + tryptophan [extracellular] => glutamine [extracellular] + Na+ [cytosol] + tryptophan [cytosol]
   Genes: SLC7A6 or SLC7A5
   Evidence: PMID 14770309, 14770310

448. transport of glutamine and tryptophan (cytosol to extracellular) (MAR05621)
   glutamine [extracellular] + Na+ [extracellular] + tryptophan [cytosol] => glutamine [cytosol] + Na+ [cytosol] + tryptophan [extracellular]
   Genes: SLC7A6 or SLC7A5
   Evidence: PMID 14770309, 14770310

449. transport of glutamine and phenylalanine (cytosol to extracellular) (MAR05679)
   glutamine [cytosol] + Na+ [extracellular] + phenylalanine [extracellular] => glutamine [extracellular] + Na+ [cytosol] + phenylalanine [cytosol]
   Genes: SLC7A6
   Evidence: PMID 14770309, 14770310

450. transport of glutamine and phenylalanine (cytosol to extracellular) (MAR05622)
   glutamine [extracellular] + Na+ [extracellular] + phenylalanine [cytosol] => glutamine [cytosol] + Na+ [cytosol] + phenylalanine [extracellular]
   Genes: SLC7A5
   Evidence: PMID 14770309, 14770310

451. transport of glutamine and tyrosine (cytosol to extracellular) (MAR05694)
   glutamine [cytosol] + Na+ [extracellular] + tyrosine [extracellular] => glutamine [extracellular] + Na+ [cytosol] + tyrosine [cytosol]
   Genes: SLC7A6
   Evidence: PMID 14770309, 14770310

452. transport of glutamine and tyrosine (cytosol to extracellular) (MAR05623)
   glutamine [extracellular] + Na+ [extracellular] + tyrosine [cytosol] => glutamine [cytosol] + Na+ [cytosol] + tyrosine [extracellular]
   Genes: SLC7A6 or SLC7A5
   Evidence: PMID 14770309, 14770310

453. transport of glutamine and leucine (cytosol to extracellular) (MAR05724)
   glutamine [cytosol] + leucine [extracellular] + Na+ [extracellular] => glutamine [extracellular] + leucine [cytosol] + Na+ [cytosol]
   Genes: SLC7A6
   Evidence: PMID 14770309, 14770310

454. transport of glutamine and leucine (cytosol to extracellular) (MAR05625)
   glutamine [extracellular] + leucine [cytosol] + Na+ [extracellular] => glutamine [cytosol] + leucine [extracellular] + Na+ [cytosol]
   Genes: SLC7A6 or SLC7A5
   Evidence: PMID 14770309, 14770310

455. transport of glutamine and proline (cytosol to extracellular) (MAR05739)
   glutamine [cytosol] + Na+ [extracellular] + proline [extracellular] => glutamine [extracellular] + Na+ [cytosol] + proline [cytosol]
   Genes: SLC7A6
   Evidence: PMID 14770309, 14770310

456. transport of glutamine and proline (cytosol to extracellular) (MAR05626)
   glutamine [extracellular] + Na+ [extracellular] + proline [cytosol] => glutamine [cytosol] + Na+ [cytosol] + proline [extracellular]
   Genes: SLC7A6 or SLC7A5
   Evidence: PMID 14770309, 14770310

457. transport of glutamine and threonine (cytosol to extracellular) (MAR05784)
   glutamine [cytosol] + Na+ [extracellular] + threonine [extracellular] => glutamine [extracellular] + Na+ [cytosol] + threonine [cytosol]
   Genes: SLC7A6 or SLC1A5
   Evidence: PMID 14770309, 14770310

458. transport of glutamine and valine (cytosol to extracellular) (MAR05628)
   glutamine [extracellular] + Na+ [extracellular] + valine [cytosol] => glutamine [cytosol] + Na+ [cytosol] + valine [extracellular]
   Genes: SLC7A6 or SLC7A5
   Evidence: PMID 14770309, 14770310

459. transport of glutamine and isoleucine (cytosol to extracellular) (MAR05814)
   glutamine [cytosol] + isoleucine [extracellular] + Na+ [extracellular] => glutamine [extracellular] + isoleucine [cytosol] + Na+ [cytosol]
   Genes: SLC7A6
   Evidence: PMID 14770309, 14770310

460. transport of glutamine and threonine (cytosol to extracellular) (MAR05629)
   glutamine [extracellular] + Na+ [extracellular] + threonine [cytosol] => glutamine [cytosol] + Na+ [cytosol] + threonine [extracellular]
   Genes: SLC7A6 or SLC1A5
   Evidence: PMID 14770309, 14770310

461. transport of glutamine and lysine (cytosol to extracellular) (MAR05909)
   glutamine [cytosol] + lysine [extracellular] => glutamine [extracellular] + lysine [cytosol]
   Genes: SLC7A9 and SLC7A6 and SLC3A1
   Evidence: PMID 14770309, 14770310

462. transport of glutamine and homoserine (cytosol to extracellular) (MAR05630)
   glutamine [extracellular] + homoserine [cytosol] + Na+ [extracellular] => glutamine [cytosol] + homoserine [extracellular] + Na+ [cytosol]
   Genes: SLC7A6
   Evidence: PMID 14770309, 14770310

463. transport of glutamine and ornithine (cytosol to extracellular) (MAR05941)
   glutamine [cytosol] + ornithine [extracellular] => glutamine [extracellular] + ornithine [cytosol]
   Genes: SLC7A9 and SLC7A6 and SLC3A1
   Evidence: PMID 14770309, 14770310

464. transport of glutamine and isoleucine (cytosol to extracellular) (MAR05631)
   glutamine [extracellular] + isoleucine [cytosol] + Na+ [extracellular] => glutamine [cytosol] + isoleucine [extracellular] + Na+ [cytosol]
   Genes: SLC7A6 or SLC7A5
   Evidence: PMID 14770309, 14770310

465. transport of glutamine and histidine (cytosol to extracellular) (MAR05957)
   glutamine [cytosol] + histidine [extracellular] => glutamine [extracellular] + histidine [cytosol]
   Genes: SLC7A9 and SLC7A6 and SLC3A1
   Evidence: PMID 14770309, 14770310

466. transport of glutamine and lysine (cytosol to extracellular) (MAR05837)
   glutamine [extracellular] + lysine [cytosol] + Na+ [extracellular] => glutamine [cytosol] + lysine [extracellular] + Na+ [cytosol]
   Genes: SLC7A6
   Evidence: PMID 14770309, 14770310

467. transport of glutamine (cytosol to extracellular) (MAR06380)
   glutamine [extracellular] + H+ [cytosol] + Na+ [extracellular] <=> glutamine [cytosol] + H+ [extracellular] + Na+ [cytosol]
   Genes: SLC38A5 or SLC38A3
   Evidence: PMID 12845534

468. transport of D-alanine and glutamine (cytosol to extracellular) (MAR07643)
   D-alanine [cytosol] + glutamine [extracellular] <=> D-alanine [extracellular] + glutamine [cytosol]
   Genes: SLC7A10 and SLC3A2

469. transport of D-alanine and glycine (cytosol to extracellular) (MAR07644)
   D-alanine [cytosol] + glycine [extracellular] <=> D-alanine [extracellular] + glycine [cytosol]
   Genes: SLC7A10 and SLC3A2

470. transport of D-alanine (cytosol to extracellular) (MAR07645)
   D-alanine [extracellular] + H+ [extracellular] => D-alanine [cytosol] + H+ [cytosol]
   Genes: SLC36A1

471. transport of D-alanine (cytosol to peroxisome) (MAR07646)
   D-alanine [cytosol] => D-alanine [peroxisome]
   Genes: SLC36A1

472. transport of D-alanine (cytosol to lysosome) (MAR08688)
   D-alanine [cytosol] + H+ [cytosol] <=> D-alanine [lysosome] + H+ [lysosome]
   Genes: SLC36A1

473. transport of D-alanine (cytosol to extracellular) (MAR09190)
   D-alanine [extracellular] => D-alanine [cytosol]
   Genes: SLC7A10 and SLC3A2

474. transport of glycine and serine (cytosol to extracellular) (MAR05632)
   glycine [cytosol] + Na+ [extracellular] + serine [extracellular] => glycine [extracellular] + Na+ [cytosol] + serine [cytosol]
   Genes: SLC7A6 or SLC7A5
   Evidence: PMID 14770309, 14770310

475. transport of glycine and serine (cytosol to extracellular) (MAR05589)
   glycine [extracellular] + Na+ [extracellular] + serine [cytosol] => glycine [cytosol] + Na+ [cytosol] + serine [extracellular]
   Genes: SLC7A6 or SLC7A5
   Evidence: PMID 14770309, 14770310

476. transport of glycine and methionine (cytosol to extracellular) (MAR05647)
   glycine [cytosol] + methionine [extracellular] + Na+ [extracellular] => glycine [extracellular] + methionine [cytosol] + Na+ [cytosol]
   Genes: SLC7A6 or SLC7A5
   Evidence: PMID 14770309, 14770310

477. transport of glycine and methionine (cytosol to extracellular) (MAR05590)
   glycine [extracellular] + methionine [cytosol] + Na+ [extracellular] => glycine [cytosol] + methionine [extracellular] + Na+ [cytosol]
   Genes: SLC7A6 or SLC7A5
   Evidence: PMID 14770309, 14770310

478. transport of glycine and tryptophan (cytosol to extracellular) (MAR05662)
   glycine [cytosol] + Na+ [extracellular] + tryptophan [extracellular] => glycine [extracellular] + Na+ [cytosol] + tryptophan [cytosol]
   Genes: SLC7A6 or SLC7A5
   Evidence: PMID 14770309, 14770310

479. transport of glycine and tryptophan (cytosol to extracellular) (MAR05591)
   glycine [extracellular] + Na+ [extracellular] + tryptophan [cytosol] => glycine [cytosol] + Na+ [cytosol] + tryptophan [extracellular]
   Genes: SLC7A6 or SLC7A5
   Evidence: PMID 14770309, 14770310

480. transport of glycine and phenylalanine (cytosol to extracellular) (MAR05677)
   glycine [cytosol] + Na+ [extracellular] + phenylalanine [extracellular] => glycine [extracellular] + Na+ [cytosol] + phenylalanine [cytosol]
   Evidence: PMID 14770309, 14770310

481. transport of glycine and phenylalanine (cytosol to extracellular) (MAR05592)
   glycine [extracellular] + Na+ [extracellular] + phenylalanine [cytosol] => glycine [cytosol] + Na+ [cytosol] + phenylalanine [extracellular]
   Genes: SLC7A6 or SLC7A5
   Evidence: PMID 14770309, 14770310

482. transport of glycine and tyrosine (cytosol to extracellular) (MAR05692)
   glycine [cytosol] + Na+ [extracellular] + tyrosine [extracellular] => glycine [extracellular] + Na+ [cytosol] + tyrosine [cytosol]
   Evidence: PMID 14770309, 14770310

483. transport of glycine and tyrosine (cytosol to extracellular) (MAR05593)
   glycine [extracellular] + Na+ [extracellular] + tyrosine [cytosol] => glycine [cytosol] + Na+ [cytosol] + tyrosine [extracellular]
   Genes: SLC7A5
   Evidence: PMID 14770309, 14770310

484. transport of glycine and leucine (cytosol to extracellular) (MAR05722)
   glycine [cytosol] + leucine [extracellular] + Na+ [extracellular] => glycine [extracellular] + leucine [cytosol] + Na+ [cytosol]
   Genes: SLC7A6
   Evidence: PMID 14770309, 14770310

485. transport of glycine and leucine (cytosol to extracellular) (MAR05595)
   glycine [extracellular] + leucine [cytosol] + Na+ [extracellular] => glycine [cytosol] + leucine [extracellular] + Na+ [cytosol]
   Genes: SLC7A6 or SLC7A5
   Evidence: PMID 14770309, 14770310

486. transport of glycine and proline (cytosol to extracellular) (MAR05737)
   glycine [cytosol] + Na+ [extracellular] + proline [extracellular] => glycine [extracellular] + Na+ [cytosol] + proline [cytosol]
   Evidence: PMID 14770309, 14770310

487. transport of glycine and proline (cytosol to extracellular) (MAR05596)
   glycine [extracellular] + Na+ [extracellular] + proline [cytosol] => glycine [cytosol] + Na+ [cytosol] + proline [extracellular]
   Genes: SLC7A6 or SLC7A5
   Evidence: PMID 14770309, 14770310

488. transport of glycine and valine (cytosol to extracellular) (MAR05767)
   glycine [cytosol] + Na+ [extracellular] + valine [extracellular] => glycine [extracellular] + Na+ [cytosol] + valine [cytosol]
   Genes: SLC7A6
   Evidence: PMID 14770309, 14770310

489. transport of glycine and valine (cytosol to extracellular) (MAR05598)
   glycine [extracellular] + Na+ [extracellular] + valine [cytosol] => glycine [cytosol] + Na+ [cytosol] + valine [extracellular]
   Genes: SLC7A6 or SLC7A5
   Evidence: PMID 14770309, 14770310

490. transport of glycine and threonine (cytosol to extracellular) (MAR05782)
   glycine [cytosol] + Na+ [extracellular] + threonine [extracellular] => glycine [extracellular] + Na+ [cytosol] + threonine [cytosol]
   Genes: SLC7A6
   Evidence: PMID 14770309, 14770310

491. transport of glycine and threonine (cytosol to extracellular) (MAR05599)
   glycine [extracellular] + Na+ [extracellular] + threonine [cytosol] => glycine [cytosol] + Na+ [cytosol] + threonine [extracellular]
   Evidence: PMID 14770309, 14770310

492. transport of glycine and homoserine (cytosol to extracellular) (MAR05797)
   glycine [cytosol] + homoserine [extracellular] + Na+ [extracellular] => glycine [extracellular] + homoserine [cytosol] + Na+ [cytosol]
   Evidence: PMID 14770309, 14770310

493. transport of glycine and homoserine (cytosol to extracellular) (MAR05600)
   glycine [extracellular] + homoserine [cytosol] + Na+ [extracellular] => glycine [cytosol] + homoserine [extracellular] + Na+ [cytosol]
   Genes: SLC7A5
   Evidence: PMID 14770309, 14770310

494. transport of glycine and isoleucine (cytosol to extracellular) (MAR05812)
   glycine [cytosol] + isoleucine [extracellular] + Na+ [extracellular] => glycine [extracellular] + isoleucine [cytosol] + Na+ [cytosol]
   Genes: SLC7A6
   Evidence: PMID 14770309, 14770310

495. transport of glycine and isoleucine (cytosol to extracellular) (MAR05601)
   glycine [extracellular] + isoleucine [cytosol] + Na+ [extracellular] => glycine [cytosol] + isoleucine [extracellular] + Na+ [cytosol]
   Genes: SLC7A6 or SLC7A5
   Evidence: PMID 14770309, 14770310

496. transport of glycine and ornithine (cytosol to extracellular) (MAR05939)
   glycine [cytosol] + ornithine [extracellular] => glycine [extracellular] + ornithine [cytosol]
   Genes: SLC7A9 and SLC7A6 and SLC3A1
   Evidence: PMID 14770309, 14770310

497. transport of glycine and ornithine (cytosol to extracellular) (MAR05829)
   glycine [extracellular] + Na+ [extracellular] + ornithine [cytosol] => glycine [cytosol] + Na+ [cytosol] + ornithine [extracellular]
   Genes: SLC7A6
   Evidence: PMID 14770309, 14770310

498. transport of glycine and histidine (cytosol to extracellular) (MAR05955)
   glycine [cytosol] + histidine [extracellular] => glycine [extracellular] + histidine [cytosol]
   Genes: SLC7A9 and SLC7A6 and SLC3A1
   Evidence: PMID 14770309, 14770310

499. transport of glycine and histidine (cytosol to extracellular) (MAR05830)
   glycine [extracellular] + histidine [cytosol] + Na+ [extracellular] => glycine [cytosol] + histidine [extracellular] + Na+ [cytosol]
   Genes: SLC7A6
   Evidence: PMID 14770309, 14770310

500. transport of glycine (cytosol to extracellular) (MAR07737)
   ATP [cytosol] + 3 glycine [cytosol] + H2O [cytosol] => ADP [cytosol] + 3 glycine [extracellular] + H+ [cytosol] + Pi [cytosol]
   Genes: SLC32A1

501. transport of glycine (cytosol to extracellular) (MAR06371)
   glycine [extracellular] + H+ [extracellular] => glycine [cytosol] + H+ [cytosol]
   Genes: SLC36A1 or SLC36A3 or SLC36A2
   Evidence: PMID 12748860

502. transport of D-serine and glycine (cytosol to extracellular) (MAR08734)
   D-serine [cytosol] + glycine [extracellular] <=> D-serine [extracellular] + glycine [cytosol]
   Genes: SLC7A10 and SLC3A2

503. transport of D-serine and glutamine (cytosol to extracellular) (MAR08733)
   D-serine [cytosol] + glutamine [extracellular] <=> D-serine [extracellular] + glutamine [cytosol]
   Genes: SLC7A10 and SLC3A2

504. transport of D-serine (cytosol to extracellular) (MAR09191)
   D-serine [extracellular] => D-serine [cytosol]
   Genes: SLC7A10 and SLC3A2

505. transport of glycine (cytosol to extracellular) (MAR09606)
   glycine [extracellular] + H+ [cytosol] + Na+ [extracellular] => glycine [cytosol] + H+ [extracellular] + Na+ [cytosol]
   Genes: SLC38A5

506. transport of chloride and glycine (cytosol to extracellular) (MAR09616)
   chloride [extracellular] + glycine [extracellular] + Na+ [extracellular] => chloride [cytosol] + glycine [cytosol] + Na+ [cytosol]
   Genes: SLC6A5 or SLC6A9

507. transport of histidine and ornithine (cytosol to extracellular) (MAR05585)
   histidine [cytosol] + ornithine [extracellular] <=> histidine [extracellular] + ornithine [cytosol]
   Genes: SLC7A6 or SLC7A5
   Evidence: PMID 14770309, 14770310

508. transport of histidine and serine (cytosol to extracellular) (MAR05958)
   histidine [extracellular] + serine [cytosol] => histidine [cytosol] + serine [extracellular]
   Genes: SLC7A9 and SLC7A6 and SLC3A1
   Evidence: PMID 14770309, 14770310

509. transport of glutamine and histidine (cytosol to extracellular) (MAR05840)
   glutamine [extracellular] + histidine [cytosol] + Na+ [extracellular] => glutamine [cytosol] + histidine [extracellular] + Na+ [cytosol]
   Genes: SLC7A6
   Evidence: PMID 14770309, 14770310

510. transport of histidine and methionine (cytosol to extracellular) (MAR05959)
   histidine [extracellular] + methionine [cytosol] => histidine [cytosol] + methionine [extracellular]
   Genes: SLC7A9 and SLC7A6 and SLC3A1
   Evidence: PMID 14770309, 14770310

511. transport of histidine and serine (cytosol to extracellular) (MAR05845)
   histidine [cytosol] + Na+ [extracellular] + serine [extracellular] => histidine [extracellular] + Na+ [cytosol] + serine [cytosol]
   Genes: SLC7A6
   Evidence: PMID 14770309, 14770310

512. transport of histidine and tryptophan (cytosol to extracellular) (MAR05960)
   histidine [extracellular] + tryptophan [cytosol] => histidine [cytosol] + tryptophan [extracellular]
   Genes: SLC7A9 and SLC7A6 and SLC3A1
   Evidence: PMID 14770309, 14770310

513. transport of histidine and methionine (cytosol to extracellular) (MAR05850)
   histidine [cytosol] + methionine [extracellular] + Na+ [extracellular] => histidine [extracellular] + methionine [cytosol] + Na+ [cytosol]
   Genes: SLC7A6
   Evidence: PMID 14770309, 14770310

514. transport of histidine and phenylalanine (cytosol to extracellular) (MAR05961)
   histidine [extracellular] + phenylalanine [cytosol] => histidine [cytosol] + phenylalanine [extracellular]
   Genes: SLC7A9 and SLC7A6 and SLC3A1
   Evidence: PMID 14770309, 14770310

515. transport of histidine and tryptophan (cytosol to extracellular) (MAR05855)
   histidine [cytosol] + Na+ [extracellular] + tryptophan [extracellular] => histidine [extracellular] + Na+ [cytosol] + tryptophan [cytosol]
   Genes: SLC7A6
   Evidence: PMID 14770309, 14770310

516. transport of histidine and tyrosine (cytosol to extracellular) (MAR05962)
   histidine [extracellular] + tyrosine [cytosol] => histidine [cytosol] + tyrosine [extracellular]
   Genes: SLC7A9 and SLC7A6 and SLC3A1
   Evidence: PMID 14770309, 14770310

517. transport of histidine and phenylalanine (cytosol to extracellular) (MAR05860)
   histidine [cytosol] + Na+ [extracellular] + phenylalanine [extracellular] => histidine [extracellular] + Na+ [cytosol] + phenylalanine [cytosol]
   Genes: SLC7A6
   Evidence: PMID 14770309, 14770310

518. transport of histidine and leucine (cytosol to extracellular) (MAR05964)
   histidine [extracellular] + leucine [cytosol] => histidine [cytosol] + leucine [extracellular]
   Genes: SLC7A9 and SLC7A6 and SLC3A1
   Evidence: PMID 14770309, 14770310

519. transport of histidine and tyrosine (cytosol to extracellular) (MAR05865)
   histidine [cytosol] + Na+ [extracellular] + tyrosine [extracellular] => histidine [extracellular] + Na+ [cytosol] + tyrosine [cytosol]
   Genes: SLC7A6
   Evidence: PMID 14770309, 14770310

520. transport of histidine and proline (cytosol to extracellular) (MAR05965)
   histidine [extracellular] + proline [cytosol] => histidine [cytosol] + proline [extracellular]
   Genes: SLC7A9 and SLC7A6 and SLC3A1
   Evidence: PMID 14770309, 14770310

521. transport of cysteine and histidine (cytosol to extracellular) (MAR05870)
   cysteine [extracellular] + histidine [cytosol] + Na+ [extracellular] => cysteine [cytosol] + histidine [extracellular] + Na+ [cytosol]
   Genes: SLC7A6
   Evidence: PMID 14770309, 14770310

522. transport of asparagine and histidine (cytosol to extracellular) (MAR05966)
   asparagine [cytosol] + histidine [extracellular] => asparagine [extracellular] + histidine [cytosol]
   Genes: SLC7A9 and SLC7A6 and SLC3A1
   Evidence: PMID 14770309, 14770310

523. transport of histidine and leucine (cytosol to extracellular) (MAR05875)
   histidine [cytosol] + leucine [extracellular] + Na+ [extracellular] => histidine [extracellular] + leucine [cytosol] + Na+ [cytosol]
   Genes: SLC7A6
   Evidence: PMID 14770309, 14770310

524. transport of histidine and valine (cytosol to extracellular) (MAR05967)
   histidine [extracellular] + valine [cytosol] => histidine [cytosol] + valine [extracellular]
   Genes: SLC7A9 and SLC7A6 and SLC3A1
   Evidence: PMID 14770309, 14770310

525. transport of histidine and proline (cytosol to extracellular) (MAR05880)
   histidine [cytosol] + Na+ [extracellular] + proline [extracellular] => histidine [extracellular] + Na+ [cytosol] + proline [cytosol]
   Genes: SLC7A6
   Evidence: PMID 14770309, 14770310

526. transport of histidine and threonine (cytosol to extracellular) (MAR05968)
   histidine [extracellular] + threonine [cytosol] => histidine [cytosol] + threonine [extracellular]
   Genes: SLC7A9 and SLC7A6 and SLC3A1
   Evidence: PMID 14770309, 14770310

527. transport of histidine and valine (cytosol to extracellular) (MAR05890)
   histidine [cytosol] + Na+ [extracellular] + valine [extracellular] => histidine [extracellular] + Na+ [cytosol] + valine [cytosol]
   Genes: SLC7A6
   Evidence: PMID 14770309, 14770310

528. transport of histidine and homoserine (cytosol to extracellular) (MAR05969)
   histidine [extracellular] + homoserine [cytosol] => histidine [cytosol] + homoserine [extracellular]
   Genes: SLC7A9 and SLC7A6 and SLC3A1
   Evidence: PMID 14770309, 14770310

529. transport of histidine and threonine (cytosol to extracellular) (MAR05895)
   histidine [cytosol] + Na+ [extracellular] + threonine [extracellular] => histidine [extracellular] + Na+ [cytosol] + threonine [cytosol]
   Genes: SLC7A6
   Evidence: PMID 14770309, 14770310

530. transport of histidine and isoleucine (cytosol to extracellular) (MAR05970)
   histidine [extracellular] + isoleucine [cytosol] => histidine [cytosol] + isoleucine [extracellular]
   Genes: SLC7A9 and SLC7A6 and SLC3A1
   Evidence: PMID 14770309, 14770310

531. transport of histidine and homoserine (cytosol to extracellular) (MAR05900)
   histidine [cytosol] + homoserine [extracellular] + Na+ [extracellular] => histidine [extracellular] + homoserine [cytosol] + Na+ [cytosol]
   Genes: SLC7A6
   Evidence: PMID 14770309, 14770310

532. transport of histidine (cytosol to extracellular) (MAR06384)
   H+ [cytosol] + histidine [extracellular] + Na+ [extracellular] => H+ [extracellular] + histidine [cytosol] + Na+ [cytosol]
   Genes: SLC38A5 or SLC38A2
   Evidence: PMID 12845534

533. transport of histidine and isoleucine (cytosol to extracellular) (MAR05905)
   histidine [cytosol] + isoleucine [extracellular] + Na+ [extracellular] => histidine [extracellular] + isoleucine [cytosol] + Na+ [cytosol]
   Genes: SLC7A6
   Evidence: PMID 14770309, 14770310

534. Transport of L-Histidine by Y+Lat1 Or Y+Lat2 Transporters (MAR07102)
   arginine [cytosol] + histidine [extracellular] + Na+ [extracellular] => arginine [extracellular] + histidine [cytosol] + Na+ [cytosol]
   Genes: (SLC7A6 and SLC3A2) or (SLC7A7 and SLC3A2)
   Evidence: PMID 11546643, 18195088

535. transport of arginine and chloride (cytosol to extracellular) (MAR09592)
   arginine [extracellular] + chloride [extracellular] + 2 Na+ [extracellular] => arginine [cytosol] + chloride [cytosol] + 2 Na+ [cytosol]
   Genes: SLC6A14

536. transport of arginine (cytosol to mitochondria) (MAR06323)
   arginine [cytosol] + H+ [inner mitochondria] => arginine [mitochondria] + H+ [mitochondria]
   Genes: SLC25A15 or SLC25A2
   Evidence: PMID 14598172, 18406340

537. Transport of Alanine by Y+Lat1 Or Y+Lat2 with Symporter of H (MAR06863)
   alanine [extracellular] + arginine [cytosol] + H+ [extracellular] => alanine [cytosol] + arginine [extracellular] + H+ [cytosol]
   Genes: (SLC7A6 and SLC3A2) or (SLC7A7 and SLC3A2)
   Evidence: PMID 11546643, 18195088

538. Arginine Transport by B0At3 (MAR09871)
   arginine [extracellular] + chloride [extracellular] + Na+ [extracellular] => arginine [cytosol] + chloride [cytosol] + Na+ [cytosol]
   Genes: CLTRN and SLC6A18

539. Transport of Glutamine by Y+Lat1 Or Y+Lat2 with Symporter of H (MAR06897)
   arginine [cytosol] + glutamine [extracellular] + H+ [extracellular] => arginine [extracellular] + glutamine [cytosol] + H+ [cytosol]
   Genes: (SLC7A6 and SLC3A2) or (SLC7A7 and SLC3A2)
   Evidence: PMID 11546643, 18195088

540. Putrescine Export via Putrescine/Arginine Antiporter (MAR11804), EC 7.6.2.2
   arginine [extracellular] + putrescine [cytosol] => arginine [cytosol] + putrescine [extracellular]
   Genes: SLC7A7 and SLC3A2

541. Transport of Histidine by Y+Lat1 Or Y+Lat2 with Symporter of H (MAR07105)
   arginine [cytosol] + H+ [extracellular] + histidine [extracellular] => arginine [extracellular] + H+ [cytosol] + histidine [cytosol]
   Genes: (SLC7A6 and SLC3A2) or (SLC7A7 and SLC3A2)
   Evidence: PMID 11546643, 18195088

542. Transport by Y+Lat-2 into Extracellular Space (MAR11810)
   arginine [extracellular] + N1-acetylspermidine [cytosol] => arginine [cytosol] + N1-acetylspermidine [extracellular]
   Genes: SLC7A6 and SLC3A2
   Evidence: PMID 18660501

543. Transport of Leucine by Y+Lat1 Or Y+Lat2 with Symporter of H (MAR07151)
   arginine [cytosol] + H+ [extracellular] + leucine [extracellular] => arginine [extracellular] + H+ [cytosol] + leucine [cytosol]
   Genes: (SLC7A6 and SLC3A2) or (SLC7A7 and SLC3A2)
   Evidence: PMID 11546643, 18195088

544. Transport of L-Leucine, Mitochondrial (MAR01480), EC 1.1.1.28
   leucine [cytosol] <=> leucine [mitochondria]
   Evidence: PMID 11004451

545. transport of leucine (cytosol to extracellular) (MAR05085)
   leucine [cytosol] <=> leucine [extracellular]
   Genes: (SLC7A8 and SLC3A2) or SLC7A5 or SLC36A1 or SLC43A1 or SLC7A7 or SLC43A2
   Evidence: PMID 12930836, 16288981, 911815, 10049700, 10574970, 11389679, 11557028, 11564694, 12824232, 14574404

546. transport of leucine (cytosol to extracellular) (MAR05315)
   leucine [extracellular] + Na+ [extracellular] => leucine [cytosol] + Na+ [cytosol]
   Genes: SLC6A15 or SLC38A1 or SLC38A2 or SLC38A4 or SLC3A2 or SLC6A19
   Evidence: PMID 12930836, 17322374

547. transport of leucine (cytosol to mitochondria) (MAR05109)
   H+ [inner mitochondria] + leucine [cytosol] => H+ [mitochondria] + leucine [mitochondria]

548. transport of leucine and serine (cytosol to extracellular) (MAR05505)
   leucine [cytosol] + serine [extracellular] <=> leucine [extracellular] + serine [cytosol]
   Genes: SLC7A5
   Evidence: PMID 14770309, 14770310

549. transport of leucine and methionine (cytosol to extracellular) (MAR05516)
   leucine [cytosol] + methionine [extracellular] <=> leucine [extracellular] + methionine [cytosol]
   Genes: SLC7A5 and SLC3A2
   Evidence: PMID 14770309, 14770310

550. transport of leucine and tryptophan (cytosol to extracellular) (MAR05526)
   leucine [cytosol] + tryptophan [extracellular] <=> leucine [extracellular] + tryptophan [cytosol]
   Genes: SLC7A5
   Evidence: PMID 14770309, 14770310

551. transport of leucine and phenylalanine (cytosol to extracellular) (MAR05535)
   leucine [cytosol] + phenylalanine [extracellular] <=> leucine [extracellular] + phenylalanine [cytosol]
   Genes: SLC7A5
   Evidence: PMID 14770309, 14770310

552. transport of leucine and tyrosine (cytosol to extracellular) (MAR05543)
   leucine [cytosol] + tyrosine [extracellular] <=> leucine [extracellular] + tyrosine [cytosol]
   Genes: SLC7A5
   Evidence: PMID 14770309, 14770310

553. transport of leucine and proline (cytosol to extracellular) (MAR05557)
   leucine [cytosol] + proline [extracellular] <=> leucine [extracellular] + proline [cytosol]
   Genes: SLC7A5
   Evidence: PMID 14770309, 14770310

554. transport of leucine and valine (cytosol to extracellular) (MAR05559)
   leucine [cytosol] + valine [extracellular] <=> leucine [extracellular] + valine [cytosol]
   Genes: SLC7A5
   Evidence: PMID 14770309, 14770310

555. transport of leucine and threonine (cytosol to extracellular) (MAR05560)
   leucine [cytosol] + threonine [extracellular] <=> leucine [extracellular] + threonine [cytosol]
   Genes: SLC7A5
   Evidence: PMID 14770309, 14770310

556. transport of homoserine and leucine (cytosol to extracellular) (MAR05561)
   homoserine [cytosol] + leucine [extracellular] <=> homoserine [extracellular] + leucine [cytosol]
   Genes: SLC7A5
   Evidence: PMID 14770309, 14770310

557. transport of homoserine (cytosol to extracellular) (MAR05441)
   homoserine [cytosol] <=> homoserine [extracellular]
   Genes: SLC43A1
   Evidence: PMID 12930836, 16288981, 911815, 10049700, 10574970, 11389679, 11557028, 11564694, 12824232, 14574404

558. transport of homoserine and serine (cytosol to extracellular) (MAR05510)
   homoserine [cytosol] + serine [extracellular] <=> homoserine [extracellular] + serine [cytosol]
   Genes: SLC7A5
   Evidence: PMID 14770309, 14770310

559. transport of homoserine and methionine (cytosol to extracellular) (MAR05521)
   homoserine [cytosol] + methionine [extracellular] <=> homoserine [extracellular] + methionine [cytosol]
   Genes: SLC7A5
   Evidence: PMID 14770309, 14770310

560. transport of homoserine and tryptophan (cytosol to extracellular) (MAR05531)
   homoserine [cytosol] + tryptophan [extracellular] <=> homoserine [extracellular] + tryptophan [cytosol]
   Genes: SLC7A5
   Evidence: PMID 14770309, 14770310

561. transport of homoserine and phenylalanine (cytosol to extracellular) (MAR05540)
   homoserine [cytosol] + phenylalanine [extracellular] <=> homoserine [extracellular] + phenylalanine [cytosol]
   Genes: SLC7A5
   Evidence: PMID 14770309, 14770310

562. transport of homoserine and tyrosine (cytosol to extracellular) (MAR05548)
   homoserine [cytosol] + tyrosine [extracellular] <=> homoserine [extracellular] + tyrosine [cytosol]
   Genes: SLC7A5
   Evidence: PMID 14770309, 14770310

563. transport of homoserine and proline (cytosol to extracellular) (MAR05566)
   homoserine [cytosol] + proline [extracellular] <=> homoserine [extracellular] + proline [cytosol]
   Evidence: PMID 14770309, 14770310

564. transport of homoserine and valine (cytosol to extracellular) (MAR05573)
   homoserine [cytosol] + valine [extracellular] <=> homoserine [extracellular] + valine [cytosol]
   Genes: SLC7A5
   Evidence: PMID 14770309, 14770310

565. transport of homoserine and threonine (cytosol to extracellular) (MAR05575)
   homoserine [cytosol] + threonine [extracellular] <=> homoserine [extracellular] + threonine [cytosol]
   Evidence: PMID 14770309, 14770310

566. transport of homoserine and isoleucine (cytosol to extracellular) (MAR05577)
   homoserine [cytosol] + isoleucine [extracellular] <=> homoserine [extracellular] + isoleucine [cytosol]
   Genes: SLC7A5
   Evidence: PMID 14770309, 14770310

567. transport of homoserine and serine (cytosol to extracellular) (MAR05800)
   homoserine [extracellular] + Na+ [extracellular] + serine [cytosol] => homoserine [cytosol] + Na+ [cytosol] + serine [extracellular]
   Evidence: PMID 14770309, 14770310

568. transport of homoserine and serine (cytosol to extracellular) (MAR05645)
   homoserine [cytosol] + Na+ [extracellular] + serine [extracellular] => homoserine [extracellular] + Na+ [cytosol] + serine [cytosol]
   Genes: SLC7A5
   Evidence: PMID 14770309, 14770310

569. transport of homoserine and proline (cytosol to extracellular) (MAR05807)
   homoserine [extracellular] + Na+ [extracellular] + proline [cytosol] => homoserine [cytosol] + Na+ [cytosol] + proline [extracellular]
   Evidence: PMID 14770309, 14770310

570. transport of homoserine and methionine (cytosol to extracellular) (MAR05660)
   homoserine [cytosol] + methionine [extracellular] + Na+ [extracellular] => homoserine [extracellular] + methionine [cytosol] + Na+ [cytosol]
   Genes: SLC7A5
   Evidence: PMID 14770309, 14770310

571. transport of homoserine and threonine (cytosol to extracellular) (MAR05810)
   homoserine [extracellular] + Na+ [extracellular] + threonine [cytosol] => homoserine [cytosol] + Na+ [cytosol] + threonine [extracellular]
   Evidence: PMID 14770309, 14770310

572. transport of homoserine and tryptophan (cytosol to extracellular) (MAR05675)
   homoserine [cytosol] + Na+ [extracellular] + tryptophan [extracellular] => homoserine [extracellular] + Na+ [cytosol] + tryptophan [cytosol]
   Genes: SLC7A5
   Evidence: PMID 14770309, 14770310

573. transport of homoserine and lysine (cytosol to extracellular) (MAR05897)
   homoserine [extracellular] + lysine [cytosol] + Na+ [extracellular] => homoserine [cytosol] + lysine [extracellular] + Na+ [cytosol]
   Genes: SLC7A6
   Evidence: PMID 14770309, 14770310

574. transport of homoserine and phenylalanine (cytosol to extracellular) (MAR05690)
   homoserine [cytosol] + Na+ [extracellular] + phenylalanine [extracellular] => homoserine [extracellular] + Na+ [cytosol] + phenylalanine [cytosol]
   Evidence: PMID 14770309, 14770310

575. transport of homoserine and ornithine (cytosol to extracellular) (MAR05899)
   homoserine [extracellular] + Na+ [extracellular] + ornithine [cytosol] => homoserine [cytosol] + Na+ [cytosol] + ornithine [extracellular]
   Genes: SLC7A6
   Evidence: PMID 14770309, 14770310

576. transport of homoserine and tyrosine (cytosol to extracellular) (MAR05705)
   homoserine [cytosol] + Na+ [extracellular] + tyrosine [extracellular] => homoserine [extracellular] + Na+ [cytosol] + tyrosine [cytosol]
   Evidence: PMID 14770309, 14770310